One subsystem of Gut microbiome atlas model msp_0325, a genome-scale metabolic model of Ruminococcus sp. UNK.MGS-30 (metagenomic species pangenome msp_0325): 16 reactions.
The model file names no subsystems; reactions are grouped by the subsystem or pathway that their identifiers have in BiGG, VMH, KEGG or MetaCyc, so a group may be only a fragment of its pathway.

1. L-Tyrosine:tRNA(Tyr) ligase (AMP-forming), EC 6.1.1.1
   ATP + H+ + L-Tyrosine + tRNA(Tyr) → PPi + AMP + L-Tyrosyl-tRNA(Tyr)  (cytosol)

2. L-Alanine:tRNA(Ala) ligase (AMP-forming), EC 6.1.1.7
   ATP + L-Alanine + H+ + tRNA(Ala) → PPi + AMP + L-Alanyl-tRNA  (cytosol)

3. L-Arginine:tRNA(Arg) ligase (AMP-forming), EC 6.1.1.19
   ATP + L-Arginine + H+ + tRNA(Arg) → PPi + AMP + L-Arginyl-tRNA  (cytosol)

4. L-Cysteine:tRNA(Cys) ligase (AMP-forming), EC 6.1.1.16
   ATP + H+ + L-Cysteine + tRNA(Cys) → PPi + AMP + L-Cysteinyl-tRNA(Cys)  (cytosol)

5. Glycine:tRNA(Gly) ligase (AMP-forming), EC 6.1.1.14
   ATP + Glycine + H+ + tRNA(Gly) → PPi + AMP + Glycyl-tRNA(Gly)  (cytosol)

6. L-Histidine:tRNA(His) ligase (AMP-forming), EC 6.1.1.21
   ATP + H+ + L-Histidine + tRNA(His) → PPi + AMP + L-Histidyl-tRNA(His)  (cytosol)

7. L-Isoleucine:tRNA(Ile) ligase (AMP-forming), EC 6.1.1.5
   ATP + H+ + L-Isoleucine + tRNA(Ile) → PPi + AMP + L-Isoleucyl-tRNA(Ile)  (cytosol)

8. L-Leucine:tRNA(Leu) ligase (AMP-forming), EC 6.1.1.4
   ATP + H+ + L-Leucine + tRNA(Leu) → PPi + AMP + L-Leucyl-tRNA  (cytosol)

9. L-Methionine:tRNAMet ligase (AMP-forming), EC 6.1.1.10
   ATP + L-Methionine + H+ + tRNA(Met) → PPi + AMP + L-Methionyl-tRNA  (cytosol)

10. L-Phenylalanine:tRNA(Ala) ligase (AMP-forming), EC 6.1.1.20
   ATP + L-Phenylalanine + H+ + tRNA(Phe) → PPi + AMP + L-Phenylalanyl-tRNA(Phe)  (cytosol)

11. L-Proline:tRNA(Pro) ligase (AMP-forming), EC 6.1.1.15
   ATP + H+ + L-Proline + tRNA(Pro) → PPi + AMP + L-Prolyl-tRNA(Pro)  (cytosol)

12. L-Serine:tRNA(Ser) ligase (AMP-forming), EC 6.1.1.11
   ATP + L-Serine + tRNA(Ser) → PPi + AMP + L-Seryl-tRNA(Ser)  (cytosol)

13. L-Threonine:tRNA(Thr) ligase (AMP-forming), EC 6.1.1.3
   ATP + L-Threonine + tRNA(Thr) → PPi + AMP + L-Threonyl-tRNA(Thr)  (cytosol)

14. L-Tryptophan -tRNA(Trp) ligase (AMP-forming), EC 6.1.1.2
   ATP + L-Tryptophan + H+ + tRNA(Trp) → PPi + AMP + L-Tryptophanyl-tRNA(Trp)  (cytosol)

15. L-Valine:tRNAVal ligase (AMP-forming), EC 6.1.1.9
   ATP + H+ + L-Valine + tRNA(Val) → PPi + AMP + L-Valyl-tRNA(Val)  (cytosol)

16. L-Aspartate:tRNA(Asp) ligase (AMP-forming), EC 6.1.1.12, 6.1.1.23
   ATP + L-Aspartate + H+ + tRNA(Asp) → PPi + AMP + L-Aspartyl-tRNA(Asp)  (cytosol)

Subsystem: Aminoacyl-tRNA biosynthesis